Lactobacillus gasseri strain AL5 (Tjmoutinho/Lactobacillus): Ubiquinone and other terpenoid-quinone biosynthesis
Organism: Lactobacillus gasseri
7 reactions and 1 gene.
The model file names no subsystems; reactions are grouped by the subsystem or pathway that their identifiers have in BiGG, VMH, KEGG or MetaCyc, so a group may be only a fragment of its pathway.

1. L-Tyrosine:2-oxoglutarate aminotransferase (rxn00527_c), EC 2.6.1.1, 2.6.1.5, 2.6.1.57
   2-Oxoglutarate + L-Tyrosine ⇌ L-Glutamate + p-hydroxyphenylpyruvate  (cytosol)
   Genes: 1596__SBML_DOT2SBML_DOT__peg_._1426

2. S-adenosyl-L-methionine:3-(all-trans-octaprenyl)benzene-1,2-diol 2-O-methyltransferase (rxn03395_c), EC 2.1.1.222
   S-Adenosyl-L-methionine + 2-Octaprenyl-6-hydroxyphenol → S-Adenosyl-homocysteine + H+ + 2-Octaprenyl-6-methoxyphenol  (cytosol)

3. rxn03397_c, EC 2.1.1.201
   S-Adenosyl-L-methionine + 2-Octaprenyl-6-methoxy-1,4-benzoquinone → S-Adenosyl-homocysteine + H+ + 2-Octaprenyl-3-methyl-6-methoxy-1,4-benzoquinone  (cytosol)

4. 2-Octaprenyl-3-methyl-6-methoxy-1,4-benzoquinone ,NADPH2:oxygen oxidoreductase (rxn04139_c), EC 1.14.13.-
   NADPH + O2 + H+ + 2-Octaprenyl-3-methyl-6-methoxy-1,4-benzoquinone → H2O + NADP + 2-Octaprenyl-3-methyl-5-hydroxy-6-methoxy-1,4-benzoquinone  (cytosol)

5. 3-demethylubiquinone-9 3-o-methyltransferase (rxn11946_c), EC 2.1.1.64
   S-Adenosyl-L-methionine + 2-Octaprenyl-3-methyl-5-hydroxy-6-methoxy-1,4-benzoquinone → S-Adenosyl-homocysteine + H+ + Ubiquinone-8  (cytosol)

6. all-trans-octaprenyl-diphosphate:4-hydroxybenzoate 3-octaprenyltransferase (rxn03893_c), EC 2.5.1.-, 2.5.1.39
   4-Hydroxybenzoate + Farnesylfarnesylgeraniol → PPi + H+ + 3-Octaprenyl-4-hydroxybenzoate  (cytosol)

7. 3-octaprenyl-4-hydroxybenzoate carboxy-lyase (rxn03393_c), EC 4.1.1.-
   H+ + 3-Octaprenyl-4-hydroxybenzoate → CO2 + 2-Octaprenylphenol  (cytosol)